Pathway: Lipopolysaccharide biosynthesis - Serratia sp. B1
KEGG pathway serb00540
Organism: Serratia sp. B1 (Prokaryotes > Bacteria > Enterobacteria > Serratia)
Genes are placed on KEGG's reference pathway by orthology. The organism may not use every step.
Only part of this genome's gene assignments is listed here.
Class: Metabolism > Glycan biosynthesis and metabolism

KDO2-lipid A biosynthesis, Raetz pathway, LpxL-LpxM type (module M00060, partly present)
1. UDP-N-acetyl-alpha-D-glucosamine => UDP-3-O-(3-hydroxytetradecanoyl)-N-acetylglucosamine. (3R)-3-Hydroxytetradecanoyl-[acyl-carrier protein] + UDP-N-acetyl-alpha-D-glucosamine <=> Acyl-carrier protein + UDP-3-O-(3-hydroxytetradecanoyl)-N-acetylglucosamine (R04567, EC 2.3.1.129). Catalysed by UDP-N-acetylglucosamine acyltransferase: lpxA (QEP77_02890).
2. UDP-3-O-(3-hydroxytetradecanoyl)-N-acetylglucosamine => UDP-3-O-(3-hydroxytetradecanoyl)-D-glucosamine. UDP-3-O-(3-hydroxytetradecanoyl)-N-acetylglucosamine + H2O <=> UDP-3-O-(3-hydroxytetradecanoyl)-D-glucosamine + Acetate (R04587, EC 3.5.1.108). Catalysed by UDP-3-O-[3-hydroxymyristoyl] N-acetylglucosamine deacetylase: lpxC (QEP77_19375).
3. UDP-3-O-(3-hydroxytetradecanoyl)-D-glucosamine => UDP-2,3-bis(3-hydroxytetradecanoyl)glucosamine. UDP-3-O-(3-hydroxytetradecanoyl)-D-glucosamine + (3R)-3-Hydroxytetradecanoyl-[acyl-carrier protein] <=> UDP-2,3-bis(3-hydroxytetradecanoyl)glucosamine + Acyl-carrier protein (R04550, EC 2.3.1.191). Catalysed by UDP-3-O-[3-hydroxymyristoyl] glucosamine N-acyltransferase: lpxD (QEP77_02880).
4. UDP-2,3-bis(3-hydroxytetradecanoyl)glucosamine => Lipid X. Reaction R04549.
5. UDP-2,3-bis(3-hydroxytetradecanoyl)glucosamine + Lipid X => Lipid A disaccharide. UDP-2,3-bis(3-hydroxytetradecanoyl)glucosamine + Lipid X <=> UDP + Lipid A disaccharide (R04606, EC 2.4.1.182). Catalysed by lipid-A-disaccharide synthase: lpxB (QEP77_02895).
6. Lipid A disaccharide => 2,3,2'3'-Tetrakis(3-hydroxytetradecanoyl)-D-glucosaminyl-1,6-beta-D-glucosamine 1,4'-bisphosphate. ATP + Lipid A disaccharide <=> ADP + 2,3,2'3'-Tetrakis(3-hydroxytetradecanoyl)-D-glucosaminyl-1,6-beta-D-glucosamine 1,4'-bisphosphate (R04657, EC 2.7.1.130). Catalysed by tetraacyldisaccharide 4'-kinase: lpxK (QEP77_13890).
7. 2,3,2'3'-Tetrakis(3-hydroxytetradecanoyl)-D-glucosaminyl-1,6-beta-D-glucosamine 1,4'-bisphosphate => 3-Deoxy-D-manno-octulosonyl-lipid IV(A). Reaction R04658.
8. 3-Deoxy-D-manno-octulosonyl-lipid IV(A) => KDO2-lipid IVA. Reaction R05074.
9. KDO2-lipid IVA => Lauroyl-KDO2-lipid IV(A). Reaction R05146.
10. Lauroyl-KDO2-lipid IV(A) => KDO2-lipid A. Tetradecanoyl-[acp] + Lauroyl-KDO2-lipid IV(A) <=> KDO2-lipid A + Acyl-carrier protein (R05075, EC 2.3.1.243). Catalysed by lauroyl-Kdo2-lipid IVA myristoyltransferase: lpxM (QEP77_08705).

Further reactions
1-Dephospho-KDO2-lipid A => 1-PEtN-KDO2-lipid A. Phosphatidylethanolamine + 1-Dephospho-KDO2-lipid A <=> Diacylglycerol + 1-PEtN-KDO2-lipid A (R12202, EC 2.7.8.43). Catalysed by lipid A ethanolaminephosphotransferase: eptA (QEP77_11390).
Lipid IIA => Lipid IIB. Palmitoylphosphatidylcholine + Lipid IIA <=> 2-Acyl-sn-glycero-3-phosphocholine + Lipid IIB (R12206, EC 2.3.1.251). Catalysed by lipid IVA palmitoyltransferase: pagP (QEP77_18240).
2,3,2'3'-Tetrakis(3-hydroxytetradecanoyl)-D-glucosaminyl-1,6-beta-D-glucosamine 1,4'-bisphosphate => Lipid IVB. Palmitoylphosphatidylcholine + 2,3,2'3'-Tetrakis(3-hydroxytetradecanoyl)-D-glucosaminyl-1,6-beta-D-glucosamine 1,4'-bisphosphate <=> 2-Acyl-sn-glycero-3-phosphocholine + Lipid IVB (R12187, EC 2.3.1.251). Catalysed by lipid IVA palmitoyltransferase: pagP.
Deacyl-lipid IVA => Deacyl-lipid IVB. Palmitoylphosphatidylcholine + Deacyl-lipid IVA <=> 2-Acyl-sn-glycero-3-phosphocholine + Deacyl-lipid IVB (R12200, EC 2.3.1.251). Catalysed by lipid IVA palmitoyltransferase: pagP.
KDO2-lipid IVA => (9Z)-Hexadec-9-enoyl-KDO2-lipid IV(A). Hexadecenoyl-[acyl-carrier protein] + KDO2-lipid IVA <=> (9Z)-Hexadec-9-enoyl-KDO2-lipid IV(A) + Acyl-carrier protein (R10906, EC 2.3.1.242). Catalysed by KDO2-lipid IV(A) palmitoleoyltransferase: lpxP (QEP77_00285).
(9Z)-Hexadec-9-enoyl-KDO2-lipid IV(A) => Palmitoleoyl-myristoyl-KDO2-lipid A. Tetradecanoyl-[acp] + (9Z)-Hexadec-9-enoyl-KDO2-lipid IV(A) <=> Palmitoleoyl-myristoyl-KDO2-lipid A + Acyl-carrier protein (R12197, EC 2.3.1.243). Catalysed by lauroyl-Kdo2-lipid IVA myristoyltransferase: lpxM.
KDO2-lipid A => PEtN-KDO2-lipid A. Phosphatidylethanolamine + KDO2-lipid A <=> 1,2-Diacyl-sn-glycerol + PEtN-KDO2-lipid A (R11204, EC 2.7.8.42). Catalysed by KDO II ethanolaminephosphotransferase: eptB (QEP77_22540).
KDO2-lipid A => KDO2-lipid A 1-(2-aminoethyl diphosphate). Phosphatidylethanolamine + KDO2-lipid A <=> Diacylglycerol + KDO2-lipid A 1-(2-aminoethyl diphosphate) (R11555, EC 2.7.8.43). Catalysed by lipid A ethanolaminephosphotransferase: eptA.
KDO2-lipid A 1-(2-aminoethyl diphosphate) => KDO2-lipid A 1,4'-bis(2-aminoethyl diphosphate). Phosphatidylethanolamine + KDO2-lipid A 1-(2-aminoethyl diphosphate) <=> Diacylglycerol + KDO2-lipid A 1,4'-bis(2-aminoethyl diphosphate) (R11557, EC 2.7.8.43). Catalysed by lipid A ethanolaminephosphotransferase: eptA.
KDO2-lipid A => (S)-2-Hydroxymyristate-modified lipid A. KDO2-lipid A + 2-Oxoglutarate + Oxygen <=> (S)-2-Hydroxymyristate-modified lipid A + Succinate + CO2 (R12210, EC 1.14.11.-). Catalysed by beta-hydroxylase: lpxO (QEP77_00290), lpxO (QEP77_08020).
KDO2-lipid A => C16-KDO2-lipid A. Palmitoylphosphatidylcholine + KDO2-lipid A <=> 2-Acyl-sn-glycero-3-phosphocholine + C16-KDO2-lipid A (R12211, EC 2.3.1.251). Catalysed by lipid IVA palmitoyltransferase: pagP.

Other genes on the map
rfaF (QEP77_23500): lipopolysaccharide heptosyltransferase II [K02843; EC 2.4.99.24]
rfaQ (QEP77_17015): lipopolysaccharide heptosyltransferase III [K02849; EC 2.4.99.25]
rfaQ (QEP77_23465): lipopolysaccharide heptosyltransferase III [K02849; EC 2.4.99.25]
